ModelinRefCondition_btocophe_c (bgoli/cbmpy-dev): Alternate Carbon Metabolism
Organism: an organism or community that the file does not name
19 reactions.
The model file names no subsystems; reactions are grouped by the subsystem or pathway that their identifiers have in BiGG, VMH, KEGG or MetaCyc, so a group may be only a fragment of its pathway.

reaction | equation | compartment | EC | gene rule | PMID
UGLT: UDPglucose--hexose-1-phosphate uridylyltransferase | alpha-D-Galactose 1-phosphate + UDPglucose <-> UDPgalactose + D-Glucose 1-phosphate | cytosol | 2.7.7.12 | - | -
PGMT: phosphoglucomutase | D-Glucose 1-phosphate <-> D-Glucose 6-phosphate | cytosol | 5.4.2.2, 5.4.2.5, 5.4.2.8 | - | -
UDPG4E: UDPglucose 4-epimerase | UDPglucose <-> UDPgalactose | cytosol | 5.1.3.2 | - | -
LCARS: lacaldehyde reductase (S-propane-1,2-diol forming) | H+ + NADH + L-Lactaldehyde <-> NAD+ + (S)-Propane-1,2-diol | cytosol | 1.1.1.77 | - | -
HEX7: D-fructokinase // D-fructose(D-mannose)kinase // fructokinase // fructokinase (phosphorylating) | ATP + D-Fructose -> ADP + H+ + D-Fructose 6-phosphate | cytosol | 2.7.1.1, 2.7.1.4 | - | -
MAN6PI: mannose-6-phosphate isomerase | D-Mannose 6-phosphate <-> D-Fructose 6-phosphate | cytosol | 5.3.1.8 | - | -
PPM: phosphopentomutase | alpha-D-Ribose 1-phosphate <-> alpha-D-Ribose 5-phosphate | cytosol | 5.4.2, 5.4.2.2, 5.4.2.7 | - | -
PGLYCP: Phosphoglycolate phosphatase | H2O + 2-Phosphoglycolate -> Phosphate + Glycolate | cytosol | 3.1.3.18 | - | -
PMANM: phosphomannomutase | D-Mannose 1-phosphate <-> D-Mannose 6-phosphate | cytosol | 5.4.2.8 | - | -
DRBK: Deoxyribokinase | ATP + Deoxyribose -> ADP + H+ + 2-Deoxy-D-ribose 5-phosphate | cytosol | 2.7.1.15 | - | -
DRPA: deoxyribose-phosphate aldolase | 2-Deoxy-D-ribose 5-phosphate -> Acetaldehyde + Glyceraldehyde 3-phosphate | cytosol | 4.1.2.4 | - | -
ALCD19: alcohol dehydrogenase (glycerol) | H+ + NADH + D-Glyceraldehyde <-> NAD+ + Glycerol | cytosol | 1.1.1.21, 1.1.1.72 | - | -
GLYCDx: Glycerol dehydrogenase | NAD+ + Glycerol -> H+ + NADH + Dihydroxyacetone | cytosol | 1.1.1.6 | - | -
GLYK: glycerol kinase | ATP + Glycerol -> ADP + H+ + Glycerol 3-phosphate | cytosol | 2.7.1.30 | - | -
G3PD2: glycerol-3-phosphate dehydrogenase (NAD) | NAD+ + Glycerol 3-phosphate <-> H+ + NADH + Dihydroxyacetone phosphate | cytosol | 1.1.1.94 | - | -
PFK_2: Phosphofructokinase (2) | ATP + D-Tagatose 6-phosphate -> ADP + H+ + D-Tagatose 1,6-biphosphate | cytosol | 2.7.1.11, 2.7.1.144, 2.7.1.56 | - | -
CYTDH: Cytidine hydrolase | H2O + Cytidine -> Cytosine + D-Ribose | cytosol | 3.2.2.3, 3.2.2.8 | - | -
RBK: ribokinase | ATP + D-Ribose -> ADP + H+ + alpha-D-Ribose 5-phosphate | cytosol | 2.7.1.15 | - | -
TRSARr: tartronate semialdehyde reductase | H+ + NADH + 2-Hydroxy-3-oxopropanoate <-> NAD+ + (R)-Glycerate | cytosol | 1.1.1, 1.1.1.60 | - | -